One subsystem of SRR9222279.asm1 (Gibbons-Lab/2021_microbiome_course_data), a genome-scale metabolic model of an organism or community that the file does not name: 179 reactions and 97 genes (part 1 of 2).
The model file names no subsystems; reactions are grouped by the subsystem or pathway that their identifiers have in BiGG, VMH, KEGG or MetaCyc, so a group may be only a fragment of its pathway.

1. 1,2 diacylglycerol transport via flipping (periplasm to cytoplasm, n-C12:0)
   1,2-Diacyl-sn-glycerol (didodecanoyl, n-C12:0) [periplasm] => 1,2-Diacyl-sn-glycerol (didodecanoyl, n-C12:0) [cytosol]

2. 1,2 diacylglycerol transport via flipping (periplasm to cytoplasm, n-C14:0)
   1,2-Diacyl-sn-glycerol (ditetradecanoyl, n-C14:0) [periplasm] => 1,2-Diacyl-sn-glycerol (ditetradecanoyl, n-C14:0) [cytosol]

3. 1,2 diacylglycerol transport via flipping (periplasm to cytoplasm, n-C16:0)
   1,2-Diacyl-sn-glycerol (dihexadecanoyl, n-C16:0) [periplasm] => 1,2-Diacyl-sn-glycerol (dihexadecanoyl, n-C16:0) [cytosol]

4. 1,2 diacylglycerol transport via flipping (periplasm to cytoplasm, n-C16:1)
   1,2-Diacyl-sn-glycerol (dihexadec-9-enoyl, n-C16:1) [periplasm] => 1,2-Diacyl-sn-glycerol (dihexadec-9-enoyl, n-C16:1) [cytosol]

5. 1,2 diacylglycerol transport via flipping (periplasm to cytoplasm, n-C18:0)
   1,2-Diacyl-sn-glycerol (dioctadecanoyl, n-C18:0) [periplasm] => 1,2-Diacyl-sn-glycerol (dioctadecanoyl, n-C18:0) [cytosol]

6. 1,2 diacylglycerol transport via flipping (periplasm to cytoplasm, n-C18:1)
   1,2-Diacyl-sn-glycerol (dioctadec-11-enoyl, n-C18:1) [periplasm] => 1,2-Diacyl-sn-glycerol (dioctadec-11-enoyl, n-C18:1) [cytosol]

7. 1,4-alpha-D-glucan transport via ABC system (periplasm)
   1,4-alpha-D-glucan [periplasm] + ATP [cytosol] + H2O [cytosol] => 1,4-alpha-D-glucan [cytosol] + ADP [cytosol] + H+ [cytosol] + Phosphate [cytosol]
   Genes: k141_28_220

8. 2-Acyl-sn-glycero-3-phosphoethanolamine (n-C12:0) transporter via facilitated diffusion (periplasm)
   2-Acyl-sn-glycero-3-phosphoethanolamine (n-C12:0) [periplasm] => 2-Acyl-sn-glycero-3-phosphoethanolamine (n-C12:0) [cytosol]

9. 2-Acyl-sn-glycero-3-phosphoethanolamine (n-C14:0) transporter via facilitated diffusion (periplasm)
   2-Acyl-sn-glycero-3-phosphoethanolamine (n-C14:0) [periplasm] => 2-Acyl-sn-glycero-3-phosphoethanolamine (n-C14:0) [cytosol]

10. 2-Acyl-sn-glycero-3-phosphoethanolamine (n-C14:1) transporter via facilitated diffusion (periplasm)
   2-Acyl-sn-glycero-3-phosphoethanolamine (n-C14:1) [periplasm] => 2-Acyl-sn-glycero-3-phosphoethanolamine (n-C14:1) [cytosol]

11. 2-Acyl-sn-glycero-3-phosphoethanolamine (n-C16:0) transporter via facilitated diffusion (periplasm)
   2-Acyl-sn-glycero-3-phosphoethanolamine (n-C16:0) [periplasm] => 2-Acyl-sn-glycero-3-phosphoethanolamine (n-C16:0) [cytosol]

12. 2-Acyl-sn-glycero-3-phosphoethanolamine (n-C16:1) transporter via facilitated diffusion (periplasm)
   2-Acyl-sn-glycero-3-phosphoethanolamine (n-C16:1) [periplasm] => 2-Acyl-sn-glycero-3-phosphoethanolamine (n-C16:1) [cytosol]

13. 2-Acyl-sn-glycero-3-phosphoethanolamine (n-C18:0) transporter via facilitated diffusion (periplasm)
   2-Acyl-sn-glycero-3-phosphoethanolamine (n-C18:0) [periplasm] => 2-Acyl-sn-glycero-3-phosphoethanolamine (n-C18:0) [cytosol]

14. 2-Acyl-sn-glycero-3-phosphoethanolamine (n-C18:1) transporter via facilitated diffusion (periplasm)
   2-Acyl-sn-glycero-3-phosphoethanolamine (n-C18:1) [periplasm] => 2-Acyl-sn-glycero-3-phosphoethanolamine (n-C18:1) [cytosol]

15. 2-Acyl-sn-glycero-3-phosphoglycerol (n-C12:0) transporter via facilitated diffusion (periplasm)
   2-Acyl-sn-glycero-3-phosphoglycerol (n-C12:0) [periplasm] => 2-Acyl-sn-glycero-3-phosphoglycerol (n-C12:0) [cytosol]

16. 2-Acyl-sn-glycero-3-phosphoglycerol (n-C14:1) transporter via facilitated diffusion (periplasm)
   2-Acyl-sn-glycero-3-phosphoglycerol (n-C14:1) [periplasm] => 2-Acyl-sn-glycero-3-phosphoglycerol (n-C14:1) [cytosol]

17. N-Acetyl-D-glucosamine transport via PEP:Pyr PTS  (periplasm)
   N-Acetyl-D-glucosamine [periplasm] + Phosphoenolpyruvate [cytosol] => N-Acetyl-D-glucosamine 6-phosphate [cytosol] + Pyruvate [cytosol]
   Genes: k141_24_168 or (k141_24_168 and k141_33_89) or (k141_17_105 and k141_24_168 and k141_33_89)

18. N-acetyl-D-mannosamine transport via PTS  (periplasm)
   N-Acetyl-D-mannosamine [periplasm] + Phosphoenolpyruvate [cytosol] => N-Acetyl-D-mannosamine 6-phosphate [cytosol] + Pyruvate [cytosol]
   Genes: (k141_24_43 and k141_24_44 and k141_24_45) or (k141_24_43 and k141_24_44 and k141_24_45 and k141_33_89)

19. Adenine transport via proton symport (reversible) (periplasm)
   Adenine [periplasm] + H+ [periplasm] => Adenine [cytosol] + H+ [cytosol]
   Genes: k141_24_36

20. D-alanyl-D-alanine (DalaDala) transport via ABC system (periplasm)
   D-Alanyl-D-alanine [periplasm] + ATP [cytosol] + H2O [cytosol] => ADP [cytosol] + D-Alanyl-D-alanine [cytosol] + H+ [cytosol] + Phosphate [cytosol]
   Genes: k141_24_171 or k141_30_53 or (k141_24_171 and k141_30_53) or (k141_17_47 and k141_30_53 and k141_30_55) or (k141_17_47 and k141_30_53 and k141_30_55 and k141_38_16) or (k141_30_52 and k141_30_53 and k141_30_55 and k141_30_56)

21. L-alanine transport via ABC system (periplasm)
   L-Alanine [periplasm] + ATP [cytosol] + H2O [cytosol] => ADP [cytosol] + L-Alanine [cytosol] + H+ [cytosol] + Phosphate [cytosol]
   Genes: k141_24_10 and k141_24_11 and k141_24_8 and k141_24_9

22. L-alanine transport in via proton symport (periplasm)
   L-Alanine [periplasm] + H+ [periplasm] => L-Alanine [cytosol] + H+ [cytosol]
   Genes: k141_29_137

23. L-alanine transport in via sodium symport (periplasm)
   L-Alanine [periplasm] + Sodium [periplasm] => L-Alanine [cytosol] + Sodium [cytosol]
   Genes: k141_28_190

24. Arbutin transport via PEP:Pyr PTS (periplasm)
   Arbutin [periplasm] + Phosphoenolpyruvate [cytosol] => Arbutin 6-phosphate [cytosol] + Pyruvate [cytosol]
   Genes: (k141_10_145 and k141_33_89) or (k141_29_139 and k141_33_89)

25. L-arabinose transport via ABC system (periplasm), EC 3.6.3.17
   L-Arabinose [periplasm] + ATP [cytosol] + H2O [cytosol] => ADP [cytosol] + L-Arabinose [cytosol] + H+ [cytosol] + Phosphate [cytosol]
   Genes: k141_28_76

26. L-arginine transport via ABC system (periplasm), EC 3.6.3.21
   L-Arginine [periplasm] + ATP [cytosol] + H2O [cytosol] => ADP [cytosol] + L-Arginine [cytosol] + H+ [cytosol] + Phosphate [cytosol]
   Genes: k141_24_123 or k141_24_186 or k141_28_186 or (k141_28_186 and k141_30_12) or (k141_30_11 and k141_30_12) or (k141_10_75 and k141_24_186 and k141_28_185) or (k141_10_75 and k141_28_185 and k141_30_11) or (k141_13_1 and k141_14_3 and k141_29_229) or (k141_17_75 and k141_28_186 and k141_30_20) or (k141_10_75 and k141_24_185 and k141_28_185 and k141_30_11) or (k141_24_123 and k141_28_106 and k141_28_186 and k141_30_12)

27. L lysine transport in via proton symport  periplasm
   L-Arginine [periplasm] + H+ [periplasm] => L-Arginine [cytosol] + H+ [cytosol]
   Genes: k141_29_208

28. L-aspartate transport via ABC system (periplasm), EC 3.6.3.21
   L-Aspartate [periplasm] + ATP [cytosol] + H2O [cytosol] => ADP [cytosol] + L-Aspartate [cytosol] + H+ [cytosol] + Phosphate [cytosol]
   Genes: (k141_13_1 and k141_14_3 and k141_29_229) or (k141_13_2 and k141_14_2 and k141_29_229) or (k141_13_2 and k141_14_2 and k141_17_76 and k141_29_230) or (k141_13_2 and k141_14_2 and k141_29_229 and k141_29_230) or (k141_13_2 and k141_14_2 and k141_29_229 and k141_30_11) or (k141_13_2 and k141_14_2 and k141_29_230 and k141_30_12)

29. L-aspartate uptake via facillitated diffusion
   L-Aspartate [periplasm] <=> L-Aspartate [cytosol]
   Genes: k141_29_338

30. Aspartate transport via proton symport (2 H) (periplasm)
   L-Aspartate [periplasm] + 2 H+ [periplasm] => L-Aspartate [cytosol] + 2 H+ [cytosol]
   Genes: k141_24_63

31. Beta-alanine transport in via proton symport (periplasm)
   Beta-Alanine [periplasm] + H+ [periplasm] => Beta-Alanine [cytosol] + H+ [cytosol]
   Genes: k141_29_137

32. Bicarbonate transport via ABC system (periplasm)
   ATP [cytosol] + H2O [cytosol] + Bicarbonate [periplasm] => ADP [cytosol] + H+ [cytosol] + Bicarbonate [cytosol] + Phosphate [cytosol]
   Genes: k141_15_32 and k141_24_145

33. Calcium transport via ABC system (periplasm), EC 3.6.3.8
   ATP [cytosol] + Calcium [periplasm] + H2O [cytosol] => ADP [cytosol] + Calcium [cytosol] + H+ [cytosol] + Phosphate [cytosol]
   Genes: k141_10_94 or k141_24_22 or k141_34_13

34. Cellobiose transport via PEPPyr PTS
   Cellobiose [extracellular space] + Phosphoenolpyruvate [cytosol] => 6-Phospho-beta-D-glucosyl-(1,4)-D-glucose [cytosol] + Pyruvate [cytosol]
   Genes: k141_33_89 or (k141_17_92 and k141_33_89) or (k141_29_139 and k141_33_89) or (k141_33_89 and k141_33_90) or (k141_17_92 and k141_33_89 and k141_33_90)

35. L-Cysteinylglycine (Cys-Gly) transport via ABC system (periplasm)
   ATP [cytosol] + Cys Gly [periplasm] + H2O [cytosol] => ADP [cytosol] + Cys Gly [cytosol] + H+ [cytosol] + Phosphate [cytosol]
   Genes: (k141_17_47 and k141_30_53 and k141_30_55) or (k141_17_47 and k141_30_53 and k141_30_55 and k141_38_16) or (k141_30_52 and k141_30_53 and k141_30_55 and k141_30_56)

36. Chitobiose transport via PEP:Pyr PTS (periplasm)
   N,N'-diacetylchitobiose [periplasm] + Phosphoenolpyruvate [cytosol] => Diacetylchitobiose-6-phosphate [cytosol] + Pyruvate [cytosol]
   Genes: k141_33_89 or (k141_17_92 and k141_33_89)

37. Cinnamic acid transport  diffusion  periplasm
   Trans-Cinnamate [cytosol] <=> Trans-Cinnamate [periplasm]

38. CO2 transporter via diffusion (periplasm)
   CO2 [periplasm] <=> CO2 [cytosol]
   Genes: none (spontaneous)

39. Copper transport via ABC system (periplasm), EC 3.6.3.4
   ATP [cytosol] + Copper [periplasm] + H2O [cytosol] => ADP [cytosol] + Copper [cytosol] + H+ [cytosol] + Phosphate [cytosol]
   Genes: k141_10_81 or k141_28_165 or (k141_24_170 and k141_24_171)

40. D-alanine transport via ABC peptide transporter
   D-Alanine [periplasm] + ATP [cytosol] + H2O [cytosol] => ADP [cytosol] + D-Alanine [cytosol] + H+ [cytosol] + Phosphate [cytosol]
   Genes: k141_24_11 and k141_24_8 and k141_24_9

41. D-alanine transport in via proton symport (periplasm)
   D-Alanine [periplasm] + H+ [periplasm] => D-Alanine [cytosol] + H+ [cytosol]
   Genes: k141_29_137

42. M-diaminopimelic acid ABC transport (periplasm)
   Meso-2,6-Diaminoheptanedioate [periplasm] + ATP [cytosol] + H2O [cytosol] => Meso-2,6-Diaminoheptanedioate [cytosol] + ADP [cytosol] + H+ [cytosol] + Phosphate [cytosol]
   Genes: k141_30_20

43. D-serine transport in via proton symport (periplasm)
   H+ [periplasm] + D-Serine [periplasm] => H+ [cytosol] + D-Serine [cytosol]
   Genes: k141_29_137

44. Fatty-acid--CoA ligase (butanoate transport via vectoral Co-A coupling)
   ATP [cytosol] + Butyrate (n-C4:0) [periplasm] + Coenzyme A [cytosol] + H+ [periplasm] => AMP [cytosol] + Butanoyl-CoA [cytosol] + H+ [cytosol] + Diphosphate [cytosol]
   Genes: k141_28_44

45. Iron (II) transport via ABC system (GTP) (periplasm)
   Fe2+ [periplasm] + GTP [cytosol] + H2O [cytosol] => Fe2+ [cytosol] + GDP [cytosol] + H+ [cytosol] + Phosphate [cytosol]
   Genes: k141_29_232

46. Iron (III) transport via ABC system (GTP) (periplasm)
   Iron (Fe3+) [periplasm] + GTP [cytosol] + H2O [cytosol] => Iron (Fe3+) [cytosol] + GDP [cytosol] + H+ [cytosol] + Phosphate [cytosol]
   Genes: k141_29_232

47. Enterochelin transport2 via ABC system periplasm
   ATP [cytosol] + Enterochelin [cytosol] + H2O [cytosol] => ADP [cytosol] + Enterochelin [periplasm] + H+ [cytosol] + Phosphate [cytosol]
   Genes: k141_29_167 or k141_29_51

48. Formamide transport
   Formamide [cytosol] <=> Formamide [periplasm]

49. Fructose transport via PEP:Pyr PTS (f6p generating) (periplasm)
   D-Fructose [periplasm] + Phosphoenolpyruvate [cytosol] => D-Fructose 6-phosphate [cytosol] + Pyruvate [cytosol]
   Genes: (k141_24_43 and k141_24_44 and k141_24_45) or (k141_24_43 and k141_24_44 and k141_24_45 and k141_33_89)

50. D-fructose transport via PEP:Pyr PTS (periplasm)
   D-Fructose [periplasm] + Phosphoenolpyruvate [cytosol] => D-Fructose 1-phosphate [cytosol] + Pyruvate [cytosol]
   Genes: k141_29_26 or (k141_29_26 and k141_33_89)

51. Fumarate transport via diffusion in (periplasm)
   Fumarate [periplasm] <=> Fumarate [cytosol]
   Genes: k141_29_338

52. Fumarate transport via proton symport (2 H) (periplasm)
   Fumarate [periplasm] + 2 H+ [periplasm] => Fumarate [cytosol] + 2 H+ [cytosol]
   Genes: k141_24_63

53. D-galactose transport via ABC system (periplasm), EC 3.6.3.17
   ATP [cytosol] + D-Galactose [periplasm] + H2O [cytosol] => ADP [cytosol] + D-Galactose [cytosol] + H+ [cytosol] + Phosphate [cytosol]
   Genes: k141_10_264 or k141_28_76

54. D-glucosamine transport via PEP:Pyr PTS (periplasm)
   D-Glucosamine [periplasm] + Phosphoenolpyruvate [cytosol] => D-Glucosamine 6-phosphate [cytosol] + Pyruvate [cytosol]
   Genes: (k141_24_43 and k141_24_44 and k141_24_45) or (k141_24_43 and k141_24_44 and k141_24_45 and k141_33_89)

55. D-glucose transport via ABC system (periplasm), EC 3.6.3.17
   ATP [cytosol] + D-Glucose [periplasm] + H2O [cytosol] => ADP [cytosol] + D-Glucose [cytosol] + H+ [cytosol] + Phosphate [cytosol]
   Genes: k141_28_220 or k141_28_76

56. D-glucose transport via PEP:Pyr PTS (periplasm)
   D-Glucose [periplasm] + Phosphoenolpyruvate [cytosol] => D-Glucose 6-phosphate [cytosol] + Pyruvate [cytosol]
   Genes: k141_24_168 or (k141_17_105 and k141_33_89) or (k141_17_105 and k141_24_168 and k141_33_89) or (k141_24_43 and k141_24_44 and k141_24_45) or (k141_24_43 and k141_24_44 and k141_24_45 and k141_33_89)

57. L-glutamine transport via ABC system (periplasm), EC 3.6.3.21
   ATP [cytosol] + L-Glutamine [periplasm] + H2O [cytosol] => ADP [cytosol] + L-Glutamine [cytosol] + H+ [cytosol] + Phosphate [cytosol]
   Genes: (k141_30_11 and k141_30_12) or (k141_24_185 and k141_30_11 and k141_30_12) or (k141_29_230 and k141_30_12 and k141_30_20)

58. 4-aminobutyrate/glutamate antiport (periplasm)
   4-Aminobutanoate [cytosol] + L-Glutamate [periplasm] <=> 4-Aminobutanoate [periplasm] + L-Glutamate [cytosol]

59. L-glutamate transport via ABC system (periplasm), EC 3.6.3.21
   ATP [cytosol] + L-Glutamate [periplasm] + H2O [cytosol] => ADP [cytosol] + L-Glutamate [cytosol] + H+ [cytosol] + Phosphate [cytosol]
   Genes: (k141_13_1 and k141_14_3 and k141_29_229) or (k141_13_2 and k141_14_2 and k141_29_229) or (k141_13_2 and k141_14_2 and k141_17_76 and k141_29_230) or (k141_13_2 and k141_14_2 and k141_29_229 and k141_29_230) or (k141_13_2 and k141_14_2 and k141_29_229 and k141_30_11) or (k141_13_2 and k141_14_2 and k141_29_230 and k141_30_12)

60. Sn-Glycerol 3-phosphate transport via ABC system (periplasm), EC 3.6.3.20
   ATP [cytosol] + Glycerol 3-phosphate [periplasm] + H2O [cytosol] => ADP [cytosol] + Glycerol 3-phosphate [cytosol] + H+ [cytosol] + Phosphate [cytosol]
   Genes: k141_28_220

61. Glycerol transport via channel (periplasm)
   Glycerol [cytosol] <=> Glycerol [periplasm]
   Genes: none (spontaneous)

62. Guanine transport in via proton symport (periplasm)
   Guanine [periplasm] + H+ [periplasm] => Guanine [cytosol] + H+ [cytosol]
   Genes: k141_17_56 or k141_24_36

63. Guanine transport via diffusion (periplasm)
   Guanine [periplasm] <=> Guanine [cytosol]
   Genes: k141_24_36

64. Bicarbonate transport (Na/HCO3 cotransport periplasme)
   Bicarbonate [periplasm] + Sodium [periplasm] => Bicarbonate [cytosol] + Sodium [cytosol]
   Genes: k141_29_338

65. H2O transport via diffusion (periplasm)
   H2O [periplasm] <=> H2O [cytosol]
   Genes: none (spontaneous)

66. S 3 Hydroxyacetylthio acid transport diffusion C40   periplasm
   3 Hydroxy 4 acetylthiobutanoic acid [periplasm] <=> 3 Hydroxy 4 acetylthiobutanoic acid [cytosol]

67. Mercury  Hg2  transport via diffusion  periplasm to cytoplasm
   Mercury charged 2 [periplasm] => Mercury charged 2 [cytosol]

68. L-histidine transport via ABC system (periplasm), EC 3.6.3.21
   ATP [cytosol] + H2O [cytosol] + L-Histidine [periplasm] => ADP [cytosol] + H+ [cytosol] + L-Histidine [cytosol] + Phosphate [cytosol]
   Genes: (k141_24_186 and k141_28_185) or (k141_10_75 and k141_24_186 and k141_28_185) or (k141_10_75 and k141_28_185 and k141_30_11) or (k141_13_1 and k141_14_3 and k141_29_229) or (k141_10_75 and k141_24_185 and k141_28_185 and k141_30_11) or (k141_24_10 and k141_24_11 and k141_24_8 and k141_24_9)

69. L-histidine reversible transport via proton symport (periplasm)
   H+ [periplasm] + L-Histidine [periplasm] => H+ [cytosol] + L-Histidine [cytosol]
   Genes: k141_29_137

70. L homoserine via proton symport
   H+ [periplasm] + L-Homoserine [periplasm] => H+ [cytosol] + L-Homoserine [cytosol]

71. Hypoxanthine transport in via proton symport (periplasm)
   H+ [periplasm] + Hypoxanthine [periplasm] => H+ [cytosol] + Hypoxanthine [cytosol]
   Genes: k141_24_36

72. Hypoxanthine transport (periplasm)
   Hypoxanthine [periplasm] <=> Hypoxanthine [cytosol]
   Genes: k141_24_36

73. L-isoleucine transport via ABC system (periplasm)
   ATP [cytosol] + H2O [cytosol] + L-Isoleucine [periplasm] => ADP [cytosol] + H+ [cytosol] + L-Isoleucine [cytosol] + Phosphate [cytosol]
   Genes: (k141_13_1 and k141_14_3 and k141_29_229) or (k141_24_11 and k141_24_8 and k141_24_9) or (k141_24_10 and k141_24_11 and k141_24_8 and k141_24_9) or (k141_24_10 and k141_24_12 and k141_24_8 and k141_24_9)

74. L-isoleucine reversible transport via proton symport (periplasm)
   H+ [periplasm] + L-Isoleucine [periplasm] => H+ [cytosol] + L-Isoleucine [cytosol]
   Genes: k141_17_66

75. L-leucine transport via ABC system (periplasm)
   ATP [cytosol] + H2O [cytosol] + L-Leucine [periplasm] => ADP [cytosol] + H+ [cytosol] + L-Leucine [cytosol] + Phosphate [cytosol]
   Genes: (k141_13_1 and k141_14_3 and k141_29_229) or (k141_24_11 and k141_24_8 and k141_24_9) or (k141_24_10 and k141_24_11 and k141_24_8 and k141_24_9) or (k141_24_10 and k141_24_12 and k141_24_8 and k141_24_9)

76. L-leucine reversible transport via proton symport (periplasm)
   H+ [periplasm] + L-Leucine [periplasm] => H+ [cytosol] + L-Leucine [cytosol]
   Genes: k141_17_66

77. D-Malate transport via proton symport (2 H) (periplasm)
   2 H+ [periplasm] + D-Malate [periplasm] => 2 H+ [cytosol] + D-Malate [cytosol]
   Genes: k141_24_63

78. Maltohexaose transport via ABC system (periplasm)
   ATP [cytosol] + H2O [cytosol] + Maltohexaose [periplasm] => ADP [cytosol] + H+ [cytosol] + Maltohexaose [cytosol] + Phosphate [cytosol]
   Genes: k141_28_220

79. Maltose transport via ABC system (periplasm), EC 3.6.3.19
   ATP [cytosol] + H2O [cytosol] + Maltose [periplasm] => ADP [cytosol] + H+ [cytosol] + Maltose [cytosol] + Phosphate [cytosol]
   Genes: k141_28_220

80. Maltose transport via PEP:Pyr PTS (periplasm)
   Maltose [periplasm] + Phosphoenolpyruvate [cytosol] => Maltose 6'-phosphate [cytosol] + Pyruvate [cytosol]
   Genes: (k141_17_105 and k141_33_89) or (k141_17_105 and k141_24_168 and k141_33_89)

81. Malate transport via proton symport (2 H) (periplasm)
   2 H+ [periplasm] + L-Malate [periplasm] => 2 H+ [cytosol] + L-Malate [cytosol]
   Genes: k141_24_63

82. D-mannose transport via PEP:Pyr PTS (periplasm)
   D-Mannose [periplasm] + Phosphoenolpyruvate [cytosol] => D-Mannose 6-phosphate [cytosol] + Pyruvate [cytosol]
   Genes: (k141_24_43 and k141_24_44 and k141_24_45) or (k141_24_43 and k141_24_44 and k141_24_45 and k141_33_89)

83. Melibiose transport in via symport (periplasm)
   H+ [periplasm] + Melibiose [periplasm] => H+ [cytosol] + Melibiose [cytosol]
   Genes: k141_17_105

84. Methanol reversible transport via diffusion (periplasm)
   Methanol [periplasm] <=> Methanol [cytosol]
   Genes: none (spontaneous)

85. S-methylmethionine permease (periplasm)
   H+ [periplasm] + S-Methyl-L-methionine [periplasm] => H+ [cytosol] + S-Methyl-L-methionine [cytosol]
   Genes: k141_29_208

86. Manganese (Mn+2) transport in via proton symport (periplasm)
   H+ [periplasm] + Manganese [periplasm] => H+ [cytosol] + Manganese [cytosol]
   Genes: k141_33_147 or (k141_33_121 and k141_33_122 and k141_33_123)

87. Ammonium transport out via K+ antiport (periplasm)
   Potassium [cytosol] + Ammonium [periplasm] => Potassium [periplasm] + Ammonium [cytosol]
   Genes: k141_29_124

88. Ornithine transport via ABC system (periplasm), EC 3.6.3.21
   ATP [cytosol] + H2O [cytosol] + Ornithine [periplasm] => ADP [cytosol] + H+ [cytosol] + Ornithine [cytosol] + Phosphate [cytosol]
   Genes: k141_24_186 or (k141_10_75 and k141_24_186 and k141_28_185) or (k141_10_75 and k141_28_185 and k141_30_11) or (k141_17_75 and k141_28_186 and k141_30_20) or (k141_10_73 and k141_24_185 and k141_28_106 and k141_28_108) or (k141_10_75 and k141_24_185 and k141_28_185 and k141_30_11)

89. Phosphatidate transport via ABC system (n-C12:0, periplasm)
   ATP [cytosol] + H2O [cytosol] + 1,2-didodecanoyl-sn-glycerol 3-phosphate [cytosol] => ADP [cytosol] + H+ [cytosol] + 1,2-didodecanoyl-sn-glycerol 3-phosphate [periplasm] + Phosphate [cytosol]
   Genes: k141_10_190 or k141_28_43 or k141_29_167

90. Phosphatidate transport via ABC system (n-C14:0, periplasm)
   ATP [cytosol] + H2O [cytosol] + 1,2-ditetradecanoyl-sn-glycerol 3-phosphate [cytosol] => ADP [cytosol] + H+ [cytosol] + 1,2-ditetradecanoyl-sn-glycerol 3-phosphate [periplasm] + Phosphate [cytosol]
   Genes: k141_28_43 or k141_29_167

91. Phosphatidate transport via ABC system (n-C14:1, periplasm)
   ATP [cytosol] + H2O [cytosol] + 1,2-ditetradec-7-enoyl-sn-glycerol 3-phosphate [cytosol] => ADP [cytosol] + H+ [cytosol] + 1,2-ditetradec-7-enoyl-sn-glycerol 3-phosphate [periplasm] + Phosphate [cytosol]
   Genes: k141_28_43 or k141_29_167

Subsystem: Transport, Inner Membrane